KBase model GCF_001267155.1: Riboflavin metabolism
Organism: Spiroplasma litorale
9 reactions and 1 gene.
The model file names no subsystems; reactions are grouped by the subsystem or pathway that their identifiers have in BiGG, VMH, KEGG or MetaCyc, so a group may be only a fragment of its pathway.

1. GTP 7,8-8,9-dihydrolase (diphosphate-forming), EC 3.5.4.25
   3 H2O + GTP → PPi + Formate + 3 H+ + 2,5-Diamino-6-(5'-phosphoribosylamino)-4-pyrimidineone  (cytosol)

2. 2,5-Diamino-6-hydroxy-4-(5-phosphoribosylamino)-pyrimidine 2-aminohydrolase, EC 3.5.4.26
   H2O + H+ + 2,5-Diamino-6-(5'-phosphoribosylamino)-4-pyrimidineone → NH3 + 5-Amino-6--5-phosphoribosylaminouracil  (cytosol)

3. 5-amino-6-(5-phosphoribitylamino)uracil:NADP+ 1'-oxidoreductase, EC 1.1.1.193
   NADPH + H+ + 5-Amino-6--5-phosphoribosylaminouracil → NADP + 5-Amino-6--5-phosphoribitylaminouracil  (cytosol)

4. pyrimidine phosphatase, EC 3.1.3.-, 3.1.3.104
   H2O + 5-Amino-6--5-phosphoribitylaminouracil → Phosphate + 4--1-D-Ribitylamino-5-aminouracil  (cytosol)

5. 5-amino-6-(D-ribitylamino)uracil butanedionetransferase, EC 2.5.1.78
   4--1-D-Ribitylamino-5-aminouracil + 3-4-dihydroxy-2-butanone4-phosphate → 2 H2O + Phosphate + H+ + 6-7-Dimethyl-8--1-D-ribityllumazine  (cytosol)

6. 6,7-Dimethyl-8-(1-D-ribityl)lumazine:6,7-dimethyl-8-(1-D-ribityl)lumazine 2,3-butanediyltransferase, EC 2.5.1.9
   H+ + 2 6-7-Dimethyl-8--1-D-ribityllumazine → Riboflavin + 4--1-D-Ribitylamino-5-aminouracil  (cytosol)

7. ATP:riboflavin 5'-phosphotransferase, EC 2.7.1.26
   ATP + Riboflavin ⇌ ADP + FMN + H+  (cytosol)
   Genes: SLITO_RS02615

8. ATP:FMN adenylyltransferase, EC 2.7.7.2
   ATP + FMN → PPi + FAD  (cytosol)
   Genes: SLITO_RS02615

9. D-ribulose 5-phosphate formate-lyase (L-3,4-dihydroxybutan-2-one 4-phosphate-forming), EC 4.1.99.12
   D-Ribulose5-phosphate → Formate + H+ + 3-4-dihydroxy-2-butanone4-phosphate  (cytosol)